Terpenoid backbone biosynthesis in Campylobacter coli 111 3
Subsystem of AGORA2 Campylobacter coli 111 3, a genome-scale metabolic model of Campylobacter coli 111 3, version 2.01. It holds 15 reactions and 10 genes.

1. 1-deoxy-D-xylulose 5-phosphate synthase, EC 4.1.3.37
   Glyceraldehyde 3-phosphate + H+ + Pyruvate -> CO2 + 1-deoxy-D-xylulose 5-phosphate  (cytosol)
   Genes: 887280.3.1254.peg

2. 1-deoxy-D-xylulose reductoisomerase, reversible, EC 1.1.1.267
   1-deoxy-D-xylulose 5-phosphate + H+ + NADPH <-> 2-C-methyl-D-erythritol 4-phosphate + NADP+  (cytosol)
   Genes: CCO1_RS06655 or dxr

3. 2-C-methyl-D-erythritol 4-phosphate cytidylyltransferase, EC 2.7.7.60
   2-C-methyl-D-erythritol 4-phosphate + CTP + H+ -> 4-(cytidine 5-diphospho)-2-C-methyl-D-erythritol + Diphosphate  (cytosol)
   Genes: CCO1_RS03940

4. 4-(cytidine 5-diphospho)-2-C-methyl-D-erythritol kinase, EC 2.7.1.148
   4-(cytidine 5-diphospho)-2-C-methyl-D-erythritol + ATP -> 2-phospho-4-(cytidine 5-diphospho)-2-C-methyl-D-erythritol + ADP + H+  (cytosol)
   Genes: CCO1_RS01285

5. 2-C-methyl-D-erythritol 2,4-cyclodiphosphate synthase, EC 4.6.1.12
   2-phospho-4-(cytidine 5-diphospho)-2-C-methyl-D-erythritol -> 2-C-methyl-D-erythritol 2,4-cyclodiphosphate + CMP  (cytosol)
   Genes: CCO1_RS03940

6. 2C-methyl-D-erythritol 2,4 cyclodiphosphate dehydratase, EC 1.17.7.1
   2-C-methyl-D-erythritol 2,4-cyclodiphosphate + NADH -> 1-hydroxy-2-methyl-2-(E)-butenyl 4-diphosphate + H2O + NAD+  (cytosol)
   Genes: CCO1_RS03320

7. 1-hydroxy-2-methyl-2-(E)-butenyl 4-diphosphate reductase (dmpp), EC 1.17.1.2
   1-hydroxy-2-methyl-2-(E)-butenyl 4-diphosphate + H+ + NADH -> Dimethylallyl diphosphate + H2O + NAD+  (cytosol)
   Genes: CCO1_RS02835 or FOC43_RS03000

8. 4-hydroxy-3-methylbut-2-enyl diphosphate reductase (NADP), reversible, EC 1.17.1.2
   1-hydroxy-2-methyl-2-(E)-butenyl 4-diphosphate + H+ + NADPH <-> Dimethylallyl diphosphate + H2O + NADP+  (cytosol)
   Genes: CCO1_RS02835 or FOC43_RS03000

9. dimethylallyl-diphosphate:leachianone-G 2-dimethylallyltransferase
   Dimethylallyl diphosphate + Leachianone G <-> Diphosphate + Sophoraflavanone G  (cytosol)
   Genes: CCO1_RS03650

10. 1-hydroxy-2-methyl-2-(E)-butenyl 4-diphosphate reductase (ipdp), EC 1.17.1.2
   1-hydroxy-2-methyl-2-(E)-butenyl 4-diphosphate + H+ + NADH -> H2O + Isopentenyl diphosphate + NAD+  (cytosol)
   Genes: FOC43_RS03000 or CCO1_RS02835

11. all-trans-Heptaprenyltransferase, EC 2.5.1.90
   all-trans-Heptaprenyl diphosphate + Isopentenyl diphosphate -> all-trans-Octaprenyl diphosphate + Diphosphate  (cytosol)

12. trans-hexaprenyltranstransferase, EC 2.5.1.30
   all-trans-Hexaprenyl diphosphate + Isopentenyl diphosphate -> all-trans-Heptaprenyl diphosphate + Diphosphate  (cytosol)

13. Hexaprenyl-pyrophosphate-synthase, EC 2.5.1.83
   Farnesyl diphosphate + 3 Isopentenyl diphosphate -> all-trans-Hexaprenyl diphosphate + 3 Diphosphate  (cytosol)

14. isopentenyl-diphosphateNAD(P)+ oxidoreductase, EC 1.17.1.2
   1-hydroxy-2-methyl-2-(E)-butenyl 4-diphosphate + H+ + NADPH -> H2O + Isopentenyl diphosphate + NADP+  (cytosol)
   Genes: FOC43_RS03000 or CCO1_RS02835

15. S-prenyl-L-cysteine:oxygen oxidoreductase
   H2O + O2 + Prenyl-L-cysteine -> L-cysteine + Hydrogen peroxide + Prenal  (cytosol)
   Genes: msrA